One subsystem of KBase model GCF_000019225.1, a genome-scale metabolic model of Cellvibrio japonicus Ueda107: 3 reactions and 3 genes.
The model file names no subsystems; reactions are grouped by the subsystem or pathway that their identifiers have in BiGG, VMH, KEGG or MetaCyc, so a group may be only a fragment of its pathway.

1. 6-Carboxyhexanoyl-CoA:L-alanine C-carboxyhexanoyltransferase (decarboxylating), EC 2.3.1.47
   L-Alanine + H+ + Pimeloyl-CoA -> CoA + CO2 + 8-Amino-7-oxononanoate  (cytosol)
   Genes: CJA_RS02100

2. S-Adenosyl-L-methionine:8-amino-7-oxononanoate aminotransferase, EC 2.6.1.62
   S-Adenosyl-L-methionine + 8-Amino-7-oxononanoate <-> 7-8-Diaminononanoate + S-Adenosyl-4-methylthio-2-oxobutanoate  (cytosol)
   Genes: CJA_RS10100

3. 7,8-Diaminononanoate:carbon-dioxide cyclo-ligase, EC 6.3.3.3
   ATP + CO2 + 7-8-Diaminononanoate -> ADP + Phosphate + 3 H+ + Dethiobiotin  (cytosol)
   Genes: CJA_RS02110

Subsystem: Biotin metabolism